Organism: Homo sapiens
Category: Metabolic

Steps:
1. NADH + Dihydroxyacetone phosphate + Hydrogen Ion => NAD + Glycerol 3-phosphate; catalyst: Glycerol-3-phosphate dehydrogenase [NAD(+)], cytoplasmic (GPD1)
2. Heneicosanoyl-CoA + Glycerol 3-phosphate => Coenzyme A + LPA(21:0/0:0); catalyst: Glycerol-3-phosphate acyltransferase 1, mitochondrial (GPAM)
3. LPA(21:0/0:0) + Decanoyl-CoA => Coenzyme A + PA(21:0/10:0); catalyst: 1-acyl-sn-glycerol-3-phosphate acyltransferase alpha (AGPAT1)
4. Water + PA(21:0/10:0) => DG(21:0/10:0/0:0) + Phosphate; catalyst: Phosphatidate phosphatase LPIN1 (LPIN1)
5. DG(21:0/10:0/0:0) + Isotetradecanoyl-CoA => Coenzyme A + TG(21:0/10:0/i-14:0); catalyst: Diacylglycerol O-acyltransferase 1 (DGAT1)

Linked pathways:
Glycolysis via Dihydroxyacetone phosphate

Proteins:
Glycerol-3-phosphate acyltransferase 1, mitochondrial (GPAM, Q9HCL2); Glycerol-3-phosphate dehydrogenase [NAD(+)], cytoplasmic (GPD1, P21695); 1-acyl-sn-glycerol-3-phosphate acyltransferase alpha (AGPAT1, Q99943); Diacylglycerol O-acyltransferase 1 (DGAT1, O75907); Phosphatidate phosphatase LPIN1 (LPIN1, Q14693)

Metabolites:
Coenzyme A; DG(21:0/10:0/0:0); Decanoyl-CoA; Dihydroxyacetone phosphate; Glycerol 3-phosphate; Heneicosanoyl-CoA; Hydrogen Ion; Isotetradecanoyl-CoA; LPA(21:0/0:0); NAD; NADH; PA(21:0/10:0); Phosphate; TG(21:0/10:0/i-14:0); Water

Summary:
A triglyceride (TG, triacylglycerol, TAG, or triacylglyceride) is an ester derived from glycerol and three fatty acids. Triglycerides are the main constituents of body fat in humans and other animals, as well as vegetable fat. They are also present in the blood to enable the bidirectional transference of adipose fat and blood glucose from the liver, and are a major component of human skin oils. (Wikipedia) De novo biosynthesis of triglycerides is also known as the phosphatidic acid pathway, and it is mainly associated with the liver and adipose tissue. All membrane-localized enzymes are coloured dark green in the image. First, dihydroxyacetone phosphate (or glycerone phosphate) from glycolysis is used by the cytosolic enzyme glycerol-3-phosphate dehydrogenase [NAD(+)] to synthesize sn-glycerol 3-phosphate. Second, the mitochondrial outer membrane enzyme glycerol-3-phosphate acyltransferase esterifies an acyl-group to the sn-1 position of sn-glycerol 3-phosphate to form 1-acyl-sn-glycerol 3-phosphate (lysophosphatidic acid or LPA). The next three steps are localized to the endoplasmic reticulum membrane. The enzyme 1-acyl-sn-glycerol-3-phosphate acyltransferase converts LPA into phosphatidic acid (1,2-diacyl-sn-glycerol 3-phosphate) by esterifying an acyl-group to the sn-2 position of the glycerol backbone. Next, magnesium-dependent phosphatidate phosphatase catalyzes the conversion of phosphatidic acid into diacylglycerol. Last, the enzyme diacylglycerol O-acyltransferase synthesizes triacylglycerol from diacylglycerol and a fatty acyl-CoA.

References:
PMID 18238778, PMID 21873652, PMID 16214399, PMID 8944226, PMID 24549054, PMID 7772607, PMID 14702039, PMID 17974005

Pathway: De Novo Triacylglycerol Biosynthesis TG(21:0/10:0/i-14:0) (SMP0035304, PW036206)